One subsystem of KBase model GCF_000972245.3, a genome-scale metabolic model of Priestia filamentosa: 14 reactions and 15 genes.
The model file names no subsystems; reactions are grouped by the subsystem or pathway that their identifiers have in BiGG, VMH, KEGG or MetaCyc, so a group may be only a fragment of its pathway.

reaction | equation | compartment | EC | gene rule | PMID
Nicotinamide ribonucleotide phosphohydrolase | H2O + Nicotinamide ribonucleotide => Phosphate + N-Ribosylnicotinamide | cytosol | 3.1.3.5 | BEH_RS01845 and BEH_RS04955 | -
N-Ribosylnicotinamide:orthophosphate ribosyltransferase | Phosphate + N-Ribosylnicotinamide <=> H+ + Nicotinamide + Ribose 1-phosphate | cytosol | 2.4.2.1 | BEH_RS06290 and BEH_RS09275 and BEH_RS19185 | -
Nicotinamide amidohydrolase | H2O + Nicotinamide => NH3 + Niacin | cytosol | 3.5.1.19, 3.5.1.4 | BEH_RS10135 | -
Nicotinate D-ribonucleoside:orthophosphate ribosyltransferase | Phosphate + Nicotinate D-ribonucleoside <=> H+ + Niacin + Ribose 1-phosphate | cytosol | 2.4.2.1 | BEH_RS06290 and BEH_RS09275 and BEH_RS19185 | -
Nicotinate D-ribonucleotide:diphosphate phosphoribosyltransferase | PPi + Nicotinate ribonucleotide <=> PRPP + Niacin | cytosol | 2.4.2.11 | BEH_RS10140 and BEH_RS04760 | -
Nicotinate-nucleotide:pyrophosphate phosphoribosyltransferase (carboxylating) | H+ + PRPP + Quinolinate => CO2 + PPi + Nicotinate ribonucleotide | cytosol | 2.4.2.19 | BEH_RS20475 | -
Nicotinate D-ribonucleotide phosphohydrolase | H2O + Nicotinate ribonucleotide => Phosphate + Nicotinate D-ribonucleoside | cytosol | 3.1.3.5 | BEH_RS01845 and BEH_RS04955 | -
ATP:nicotinamide-nucleotide adenylyltransferase | ATP + Nicotinate ribonucleotide <=> PPi + Deamido-NAD | cytosol | 2.7.7.1, 2.7.7.18 | BEH_RS20180 | -
deamido-NAD+:ammonia ligase (AMP-forming) | ATP + NH3 + Deamido-NAD => NAD + PPi + AMP + 2 H+ | cytosol | 6.3.1.5, 6.3.5.1 | BEH_RS04765 | -
L-aspartate:NAD+ oxidoreductase (deaminating) | NAD + L-Aspartate => NADH + 2 H+ + Iminoaspartate | cytosol | 1.4.1.21 | BEH_RS13490 | -
glycerone phosphate:iminosuccinate alkyltransferase (cyclizing) | Glycerone-phosphate + Iminoaspartate => 2 H2O + Phosphate + Quinolinate | cytosol | 2.5.1.72 | BEH_RS20470 | -
L-aspartate:NADP+ oxidoreductase (deaminating) | NADP + L-Aspartate => NADPH + 2 H+ + Iminoaspartate | cytosol | 1.4.1.21 | BEH_RS13490 | -
ATP:NAD+ 2'-phosphotransferase | ATP + NAD <=> NADP + ADP + H+ | cytosol | 2.7.1.23 | BEH_RS03920 | -
L-aspartate:oxygen oxidoreductase | O2 + L-Aspartate => H2O2 + H+ + Iminoaspartate | cytosol | 1.4.3.16 | BEH_RS20480 | -

Subsystem: Nicotinate and nicotinamide metabolism